Cardiolipin Biosynthesis CL(18:1(11Z)/22:6(4Z,7Z,10Z,13Z,16Z,19Z)/20:4(5Z,8Z,11Z,14Z)/18:1(11Z)) (SMP0028867, PW029744)

Organism: Homo sapiens
Category: Metabolic

Summary
Cardiolipin (CL) is an important component of the inner mitochondrial membrane where it constitutes about 20% of the total lipid composition. It is essential for the optimal function of numerous enzymes that are involved in mitochondrial energy metabolism. (Wikipedia) Cardiolipin biosynthesis occurs mainly in the mitochondria, but there also exists an alternative synthesis route for CDP-diacylglycerol that takes place in the endoplasmic reticulum. This second route may supplement this pathway. All membrane-localized enzymes are coloured dark green in the image. First, dihydroxyacetone phosphate (or glycerone phosphate) from glycolysis is used by the cytosolic enzyme glycerol-3-phosphate dehydrogenase [NAD(+)] to synthesize sn-glycerol 3-phosphate. Second, the mitochondrial outer membrane enzyme glycerol-3-phosphate acyltransferase esterifies an acyl-group to the sn-1 position of sn-glycerol 3-phosphate to form 1-acyl-sn-glycerol 3-phosphate (lysophosphatidic acid or LPA). Third, the enzyme 1-acyl-sn-glycerol-3-phosphate acyltransferase converts LPA into phosphatidic acid (PA or 1,2-diacyl-sn-glycerol 3-phosphate) by esterifying an acyl-group to the sn-2 position of the glycerol backbone. PA is then transferred to the inner mitochondrial membrane to continue cardiolipin synthesis. Fourth, magnesium-dependent phosphatidate cytidylyltransferase catalyzes the conversion of PA into CDP-diacylglycerol. Fifth, CDP-diacylglycerol--glycerol-3-phosphate 3-phosphatidyltransferase synthesizes phosphatidylglycerophosphate (PGP). Sixth, phosphatidylglycerophosphatase and protein-tyrosine phosphatase dephosphorylates PGP to form phosphatidylglycerol (PG). Last, cardiolipin synthase catalyzes the synthesis of cardiolipin by transferring a phosphatidyl group from a second CDP-diacylglycerol to PG. It requires a divalent metal cation cofactor.

Proteins
Phosphatidate cytidylyltransferase 2 (CDS2, O95674); Cardiolipin synthase (CRLS1, Q9UJA2); CDP-diacylglycerol--glycerol-3-phosphate 3-phosphatidyltransferase, mitochondrial (PGS1, Q32NB8); Glycerol-3-phosphate acyltransferase 1, mitochondrial (GPAM, Q9HCL2); Glycerol-3-phosphate dehydrogenase [NAD(+)], cytoplasmic (GPD1, P21695); Phosphatidylglycerophosphatase and protein-tyrosine phosphatase 1 (PTPMT1, Q8WUK0); 1-acyl-sn-glycerol-3-phosphate acyltransferase epsilon (AGPAT5, Q9NUQ2)

Metabolites
CDP-DG(18:1(11Z)/22:6(4Z,7Z,10Z,13Z,16Z,19Z)); CDP-DG(20:4(5Z,8Z,11Z,14Z)/18:1(11Z)); CL(18:1(11Z)/22:6(4Z,7Z,10Z,13Z,16Z,19Z)/20:4(5Z,8Z,11Z,14Z)/18:1(11Z)); Coenzyme A; Cytidine monophosphate; Cytidine triphosphate; Dihydroxyacetone phosphate; Docosahexaenoyl-CoA; Glycerol 3-phosphate; Hydrogen Ion; LPA(18:1(11Z)/0:0); NAD; NADH; PA(18:1(11Z)/22:6(4Z,7Z,10Z,13Z,16Z,19Z)); PG(18:1(11Z)/22:6(4Z,7Z,10Z,13Z,16Z,19Z)); PGP(18:1(11Z)/22:6(4Z,7Z,10Z,13Z,16Z,19Z)); Phosphate; Pyrophosphate; Water; cis-Vaccenoyl-CoA

Reactions and transport
1. NADH + Dihydroxyacetone phosphate + Hydrogen Ion => NAD + Glycerol 3-phosphate; catalyst: Glycerol-3-phosphate dehydrogenase [NAD(+)], cytoplasmic (GPD1)
2. Glycerol 3-phosphate + cis-Vaccenoyl-CoA => Coenzyme A + LPA(18:1(11Z)/0:0); catalyst: Glycerol-3-phosphate acyltransferase 1, mitochondrial (GPAM)
3. Docosahexaenoyl-CoA + LPA(18:1(11Z)/0:0) => Coenzyme A + PA(18:1(11Z)/22:6(4Z,7Z,10Z,13Z,16Z,19Z)); catalyst: 1-acyl-sn-glycerol-3-phosphate acyltransferase epsilon (AGPAT5)
4. Cytidine triphosphate + PA(18:1(11Z)/22:6(4Z,7Z,10Z,13Z,16Z,19Z)) => CDP-DG(18:1(11Z)/22:6(4Z,7Z,10Z,13Z,16Z,19Z)) + Pyrophosphate; catalyst: Phosphatidate cytidylyltransferase 2 (CDS2); EC 2.7.7.41
5. CDP-DG(18:1(11Z)/22:6(4Z,7Z,10Z,13Z,16Z,19Z)) + Glycerol 3-phosphate => Cytidine monophosphate + PGP(18:1(11Z)/22:6(4Z,7Z,10Z,13Z,16Z,19Z)); catalyst: CDP-diacylglycerol--glycerol-3-phosphate 3-phosphatidyltransferase, mitochondrial (PGS1); EC 2.7.8.5
6. Water + PGP(18:1(11Z)/22:6(4Z,7Z,10Z,13Z,16Z,19Z)) => Phosphate + PG(18:1(11Z)/22:6(4Z,7Z,10Z,13Z,16Z,19Z)); catalyst: Phosphatidylglycerophosphatase and protein-tyrosine phosphatase 1 (PTPMT1)
7. CDP-DG(20:4(5Z,8Z,11Z,14Z)/18:1(11Z)) + PG(18:1(11Z)/22:6(4Z,7Z,10Z,13Z,16Z,19Z)) => Cytidine monophosphate + CL(18:1(11Z)/22:6(4Z,7Z,10Z,13Z,16Z,19Z)/20:4(5Z,8Z,11Z,14Z)/18:1(11Z)); catalyst: Cardiolipin synthase (CRLS1)

Linked pathways
Glycolysis via Dihydroxyacetone phosphate

References
PMID 16678169, PMID 21173190, PMID 22409430, PMID 18238778, PMID 16460752, PMID 24549054, PMID 7772607, PMID 14702039, PMID 17974005